One subsystem of D3R19 (sirno/niche_expansion_data), a genome-scale metabolic model of an organism or community that the file does not name: 3 reactions and 1 gene.
The model file names no subsystems; reactions are grouped by the subsystem or pathway that their identifiers have in BiGG, VMH, KEGG or MetaCyc, so a group may be only a fragment of its pathway.

1. Mevalonate kinase  utp, EC 2.7.1.36
   UTP + R Mevalonate -> H+ + UDP + R 5 Phosphomevalonate  (cytosol)

2. Phosphomevalonate kinase, EC 2.7.4.2
   ATP + R 5 Phosphomevalonate -> ADP + R 5 Diphosphomevalonate  (cytosol)

3. Diphosphomevalonate decarboxylase, EC 4.1.1.33
   ATP + R 5 Diphosphomevalonate -> ADP + CO2 + Isopentenyl diphosphate + Phosphate  (cytosol)
   Genes: SEED_fig_6666666_289145_peg_2160

Subsystem: Sterol Biosynthesis